One subsystem of AGORA2 Bacillus cereus HuB2 9, a genome-scale metabolic model of Bacillus cereus HuB2 9, version 2.01: 26 reactions and 17 genes.

1. Chorismate pyruvate lyase, EC 4.1.3.40
   chorismate -> 4-hydroxybenzoate + Pyruvate  (cytosol)
   MetaNetX MNXR1161

2. Hydroxybenzoate octaprenyltransferase, EC 2.5.1.39
   4-hydroxybenzoate + all-trans-Octaprenyl diphosphate -> 3-Octaprenyl-4-hydroxybenzoate + Diphosphate  (cytosol)
   MetaNetX MNXR55621

3. Octaprenyl-hydroxybenzoate decarboxylase, EC 4.1.1.-
   3-Octaprenyl-4-hydroxybenzoate + H+ -> 2-Octaprenylphenol + CO2  (cytosol)
   MetaNetX MNXR3978

4. 2-Octaprenylphenol hydroxylase (anaerobic)
   2-Octaprenylphenol + 2 ATP + 3 H2O + NAD+ -> 2-Octaprenyl-6-hydroxyphenol + 2 ADP + 3 H+ + NADH + 2 phosphate  (cytosol)
   MetaNetX MNXR3981

5. 2-octaprenyl-6-hydroxyphenol methylase, EC 2.1.1.222, 2.1.1.64
   2-Octaprenyl-6-hydroxyphenol + S-Adenosyl-L-methionine -> 2-Octaprenyl-6-methoxyphenol + S-Adenosyl-L-homocysteine + H+  (cytosol)
   Genes: WP_000428841.1 or IGI_RS21245
   MetaNetX MNXR3953

6. 2-octaprenyl-6-methoxyphenol hydroxylase (anaerobic), EC 1.14.13.-
   2-Octaprenyl-6-methoxyphenol + 2 ATP + 3 H2O + NAD+ -> 2-Octaprenyl-6-methoxy-1,4-benzoquinol + 2 ADP + 3 H+ + NADH + 2 phosphate  (cytosol)

7. 2-Octaprenyl-6-methoxy-benzoquinol methylase, EC 2.1.1.201
   2-Octaprenyl-6-methoxy-1,4-benzoquinol + S-Adenosyl-L-methionine -> 2-Octaprenyl-3-methyl-6-methoxy- 1,4-benzoquinol + S-Adenosyl-L-homocysteine + H+  (cytosol)
   MetaNetX MNXR69584

8. 2-Octaprenyl-3-methyl-6-methoxy-1,4-benzoquinol hydroxylase (anaerobic), EC 1.14.13.-
   2-Octaprenyl-3-methyl-6-methoxy- 1,4-benzoquinol + 2 ATP + 3 H2O + NAD+ -> 2-Octaprenyl-3-methyl-5-hydroxy-6-methoxy-1,4-benzoquinol + 2 ADP + 3 H+ + NADH + 2 phosphate  (cytosol)
   MetaNetX MNXR69587

9. 3-Dimethylubiquinonol 3-methyltransferase, EC 2.1.1.64
   2-Octaprenyl-3-methyl-5-hydroxy-6-methoxy-1,4-benzoquinol + S-Adenosyl-L-methionine -> S-Adenosyl-L-homocysteine + H+ + Ubiquinol-8  (cytosol)
   MetaNetX MNXR1632

10. S-adenosylmethione,2-demthylmenaquinone methyltransferase (menaquinone 7)
   S-Adenosyl-L-homocysteine + Menaquinol 7 + NADP+ -> 2-Demethylmenaquinone 7 + S-Adenosyl-L-methionine + NADPH  (cytosol)
   MetaNetX MNXR93929

11. 1,4-dihydroxy-2-naphthoate polyprenyltransferase, EC 2.5.1.74
   2-Demethylmenaquinone 7 + CO2 + NADH + Diphosphate -> 1,4-Dihydroxy-2-naphthoate + all-trans-Heptaprenyl diphosphate + NAD+  (cytosol)
   MetaNetX MNXR79883

12. 1,4-dihydroxy-2-naphthoate octaprenyltransferase (EC 2.5.1.74)
   1,4-Dihydroxy-2-naphthoate + Phytyl diphosphate <-> CO2 + Demethylphylloquinone + H+ + Diphosphate  (cytosol)
   Genes: WP_000425759.1
   MetaNetX MNXR74896

13. 2-heptaprenyl-1,4-naphthoquinone methyltransferase (EC 2.1.1.163), EC 2.1.1.-
   S-Adenosyl-L-methionine + Demethylphylloquinone <-> S-Adenosyl-L-homocysteine + H+ + phylloquinone  (cytosol)
   Genes: (IGI_RS23905 or IGI_RS10970 or IGI_RS10965) or (IGI_RS21245 or WP_000428841.1)
   MetaNetX MNXR74897

14. 1,4-dihydroxy-2-naphthoate octaprenyltransferase
   1,4-Dihydroxy-2-naphthoate + all-trans-Octaprenyl diphosphate -> 2-Demethylmenaquinone 8 + CO2 + H+ + Diphosphate  (cytosol)
   Genes: 1053209.3.657.peg

15. S-adenosylmethione:2-demthylmenaquinone methyltransferase (menaquinone 8)
   2-Demethylmenaquinone 8 + S-Adenosyl-L-methionine -> S-Adenosyl-L-homocysteine + H+ + Menaquinone 8  (cytosol)
   Genes: IGI_RS10965 or IGI_RS10970 or IGI_RS23905

16. 1,4-dihydroxy-2-naphthoate octaprenyltransferase, EC 2.5.1.74
   1,4-Dihydroxy-2-naphthoate + H+ + all-trans-Octaprenyl diphosphate -> 2-Demethylmenaquinol 8 + CO2 + Diphosphate  (cytosol)
   Genes: WP_000425759.1
   MetaNetX MNXR55224

17. S-adenosylmethione:2-demthylmenaquinole methyltransferase (menaquinone 8), EC 2.1.1.163
   2-Demethylmenaquinol 8 + S-Adenosyl-L-methionine -> S-Adenosyl-L-homocysteine + H+ + Menaquinol 8  (cytosol)
   MetaNetX MNXR710

18. 2 succinyl 6 hydroxy 2 4 cyclohexadiene 1 carboxylate synthase, EC 4.2.99.20, 2.2.1.9
   2-Oxoglutarate + H+ + Isochorismate <-> 2-Succinyl-6-hydroxy-2,4-cyclohexadiene-1-carboxylate + CO2 + Pyruvate  (cytosol)
   MetaNetX MNXR27537

19. O-succinylbenzoate-CoA synthase, EC 4.2.1.-
   2-Succinyl-6-hydroxy-2,4-cyclohexadiene-1-carboxylate -> H2O + o-Succinylbenzoate  (cytosol)
   Genes: 1053209.3.663.peg
   MetaNetX MNXR4945

20. o-succinylbenzoate-CoA ligase, EC 6.2.1.26
   ATP + CoA + o-Succinylbenzoate -> AMP + Diphosphate + O-Succinylbenzoyl-CoA  (cytosol)
   Genes: 1053209.3.662.peg
   MetaNetX MNXR4944

21. 1,4-dihydroxy-2-naphthoyl-CoA synthase
   H+ + O-Succinylbenzoyl-CoA -> 1,4-Dihydroxy-2-naphthoyl-CoA + H2O  (cytosol)
   Genes: IGI_RS03390 or (IGI_RS14875 or WP_000775419.1)

22. 1,4-dihydroxy-2-naphthoyl-CoA hydrolase
   1,4-Dihydroxy-2-naphthoyl-CoA + H2O -> CoA + 1,4-Dihydroxy-2-naphthoate + H+  (cytosol)
   Genes: 1053209.3.619.peg

23. naphthoate synthase, EC 4.1.3.36
   O-Succinylbenzoyl-CoA -> CoA + 1,4-Dihydroxy-2-naphthoate  (cytosol)
   Genes: 1053209.3.661.peg
   MetaNetX MNXR3857

24. isochorismate synthase, EC 5.4.99.6
   chorismate <-> Isochorismate  (cytosol)
   Genes: 1053209.3.658.peg
   MetaNetX MNXR3070

25. 2-succinyl-5-enolpyruvyl-6-hydroxy-3-cyclohexene-1-carboxylic-acid synthase, EC 2.2.1.9
   2-Oxoglutarate + H+ + Isochorismate -> 2-Succinyl-5-enolpyruvyl-6-hydroxy-3-cyclohexene-1-carboxylate + CO2  (cytosol)
   Genes: 1053209.3.659.peg
   MetaNetX MNXR57284

26. 2-succinyl-6-hydroxy-2,4-cyclohexadiene-1-carboxylate synthase, EC 4.2.99.20
   2-Succinyl-5-enolpyruvyl-6-hydroxy-3-cyclohexene-1-carboxylate -> 2-Succinyl-6-hydroxy-2,4-cyclohexadiene-1-carboxylate + Pyruvate  (cytosol)
   Genes: 1053209.3.660.peg
   MetaNetX MNXR57288

Genes: IGI_RS10965, IGI_RS10970, IGI_RS23905, WP_000425759.1, 1053209.3.657.peg, IGI_RS03390, IGI_RS14875, WP_000775419.1, 1053209.3.658.peg, 1053209.3.619.peg, 1053209.3.661.peg, WP_000428841.1, IGI_RS21245, 1053209.3.659.peg, 1053209.3.660.peg, 1053209.3.662.peg, 1053209.3.663.peg

Subsystem: Ubiquinone and other terpenoid-quinone biosynthesis